One subsystem of AGORA2 Bifidobacterium breve CECT 7263, a genome-scale metabolic model of Bifidobacterium breve CECT 7263, version 2.01: 4 reactions and 5 genes.

1. Adenine Phosphoribosyltransferase, EC 2.4.2.7, 2.4.2.8
   Adenine + 5-Phospho-alpha-D-ribose 1-diphosphate -> AMP + Diphosphate  (cytosol)
   Genes: CECT7263_RS05550 or WP_003829363.1

2. Guanine Phosphoribosyltransferase, EC 2.4.2.22, 2.4.2.7, 2.4.2.8
   Guanine + 5-Phospho-alpha-D-ribose 1-diphosphate -> GMP + Diphosphate  (cytosol)
   Genes: CECT7263_RS0109420

3. Hypoxanthine Phosphoribosyltransferase (Hypoxanthine), EC 2.4.2.8
   Hypoxanthine + 5-Phospho-alpha-D-ribose 1-diphosphate -> IMP + Diphosphate  (cytosol)
   Genes: CECT7263_RS0109420

4. uracil phosphoribosyltransferase, EC 2.4.2.9
   5-Phospho-alpha-D-ribose 1-diphosphate + uracil -> Diphosphate + UMP  (cytosol)
   Genes: (CECT7263_RS03825 or WP_015439273.1) and unknown gene

Genes: CECT7263_RS05550, WP_003829363.1, CECT7263_RS0109420, CECT7263_RS03825, WP_015439273.1

Subsystem: Nucleotide salvage pathway